KBase model GCF_001008165.2: Reactions with no subsystem (part 1 of 2)
Organism: Croceibacterium atlanticum
199 reactions and 194 genes.

1. FACOAL160(ISO) (rxn05250_c0), EC 6.2.1.3
   ATP + CoA + fa6 → PPi + AMP + fa6coa  (cytosol)
   Genes: WYH_RS13955 and WYH_RS03280 and WYH_RS11125

2. isohexadecanoyl-1-acylglycerol-3-phosphate O-acyltransferase (rxn10219_c0), EC 2.3.1.51
   fa6coa + 1-isohexadecanoyl-sn-glycerol 3-phosphate → CoA + H+ + 1,2-diisohexadecanoyl-sn-glycerol 3-phosphate  (cytosol)
   Genes: WYH_RS03970 and WYH_RS12450 and WYH_RS06020

3. isohexadecanoyl-phosphatidate cytidylyltransferase (rxn10225_c0), EC 2.7.7.41
   CTP + 1,2-diisohexadecanoyl-sn-glycerol 3-phosphate ⇌ PPi + H+ + CDP-1,2-diisohexadecanoylglycerol  (cytosol)
   Genes: WYH_RS04105

4. isohexadecanoyl-CDPdiacylglycerol-serine O-phosphatidyltransferase (rxn10231_c0), EC 2.7.8.8
   L-Serine + CDP-1,2-diisohexadecanoylglycerol → CMP + 2 H+ + Diisohexadecanoylphosphatidylserine  (cytosol)
   Genes: WYH_RS04140

5. isohexadecanoyl-phosphatidylserine decarboxylase (rxn10237_c0), EC 4.1.1.65
   2 H+ + Diisohexadecanoylphosphatidylserine ⇌ CO2 + Diisohexadecanoylphosphatidylethanolamine  (cytosol)
   Genes: WYH_RS04145

6. isohexadecanoyl-CDPdiacylglycerol:sn-glycerol-3-phosphate 3-phosphatidyltransferase (rxn10264_c0), EC 2.7.8.5
   Glycerol-3-phosphate + CDP-1,2-diisohexadecanoylglycerol ⇌ CMP + Diisohexadecanoylphosphatidylglycerophosphate  (cytosol)
   Genes: WYH_RS03965

7. isohexadecanoyl-glycerol-3-phosphate O-acyltransferase (rxn10210_c0), EC 2.3.1.15
   Glycerol-3-phosphate + fa6coa → CoA + 1-isohexadecanoyl-sn-glycerol 3-phosphate  (cytosol)
   Genes: WYH_RS04595 and WYH_RS03660

8. 14-methyl-pentadecanoyl-ACP:[acyl-carrier-protein] transferase (rxn05456_c0), EC 2.3.1.0
   CoA + 2 H+ + 14-methyl-pentadecanoyl-ACP ⇌ fa6coa + ACP  (cytosol)
   Genes: WYH_RS01160

9. [Acyl-carrier-protein] acetyltransferase (rxn05457_c0)
   CoA + Myristoyl-ACP ⇌ Myristoyl-CoA + ACP  (cytosol)
   Genes: WYH_RS01160

10. myristoyl-glycerol-3-phosphate O-acyltransferase (rxn10203_c0), EC 2.3.1.15
   Glycerol-3-phosphate + Myristoyl-CoA → CoA + 1-tetradecanoyl-sn-glycerol 3-phosphate  (cytosol)
   Genes: WYH_RS04595 and WYH_RS03660

11. myristoyl-1-acylglycerol-3-phosphate O-acyltransferase (rxn10212_c0), EC 2.3.1.51
   H+ + Myristoyl-CoA + 1-tetradecanoyl-sn-glycerol 3-phosphate → CoA + 1,2-ditetradecanoyl-sn-glycerol 3-phosphate  (cytosol)
   Genes: WYH_RS03970 and WYH_RS12450 and WYH_RS06020

12. stearyl-ACP:[acyl-carrier-protein] transferase (rxn05459_c0), EC 2.3.1.3
   CoA + H+ + Octodecanoyl-ACP ⇌ strcoa + ACP  (cytosol)
   Genes: WYH_RS01160

13. stearoyl-1-acylglycerol-3-phosphate O-acyltransferase (rxn10213_c0), EC 2.3.1.51
   H+ + strcoa + 1-octadecanoyl-sn-glycerol 3-phosphate → CoA + 1,2-dioctadecanoyl-sn-glycerol 3-phosphate  (cytosol)
   Genes: WYH_RS03970 and WYH_RS12450 and WYH_RS06020

14. 13-methyl-tetra-decanoyl-ACP:[acyl-carrier-protein] transferase (rxn05453_c0), EC 2.3.1.0
   CoA + 2 H+ + 13-methyl-tetra-decanoyl-ACP ⇌ fa3coa + ACP  (cytosol)
   Genes: WYH_RS01160

15. isopentadecanoyl-glycerol-3-phosphate O-acyltransferase (rxn10208_c0), EC 2.3.1.15
   Glycerol-3-phosphate + fa3coa → CoA + 1-isopentadecanoyl-sn-glycerol 3-phosphate  (cytosol)
   Genes: WYH_RS04595 and WYH_RS03660

16. isopentadecanoyl-1-acylglycerol-3-phosphate O-acyltransferase (rxn10217_c0), EC 2.3.1.51
   fa3coa + 1-isopentadecanoyl-sn-glycerol 3-phosphate → CoA + H+ + 1,2-diisopentadecanoyl-sn-glycerol 3-phosphate  (cytosol)
   Genes: WYH_RS03970 and WYH_RS12450 and WYH_RS06020

17. isopentadecanoyl-phosphatidate cytidylyltransferase (rxn10223_c0), EC 2.7.7.41
   CTP + 1,2-diisopentadecanoyl-sn-glycerol 3-phosphate ⇌ PPi + H+ + CDP-1,2-diisopentadecanoylglycerol  (cytosol)
   Genes: WYH_RS04105

18. isopentadecanoyl-CDPdiacylglycerol:sn-glycerol-3-phosphate 3-phosphatidyltransferase (rxn10262_c0), EC 2.7.8.5
   Glycerol-3-phosphate + CDP-1,2-diisopentadecanoylglycerol ⇌ CMP + Diisopentadecanoylphosphatidylglycerophosphate  (cytosol)
   Genes: WYH_RS03965

19. isopentadecanoyl-CDPdiacylglycerol-serine O-phosphatidyltransferase (rxn10229_c0), EC 2.7.8.8
   L-Serine + CDP-1,2-diisopentadecanoylglycerol → CMP + 2 H+ + Diisopentadecanoylphosphatidylserine  (cytosol)
   Genes: WYH_RS04140

20. isopentadecanoyl-phosphatidylserine decarboxylase (rxn10235_c0), EC 4.1.1.65
   2 H+ + Diisopentadecanoylphosphatidylserine ⇌ CO2 + Diisopentadecanoylphosphatidylethanolamine  (cytosol)
   Genes: WYH_RS04145

21. 2-methylbutanoyl-CoA:[acyl-carrier-protein] transferase (rxn05358_c0), EC 2.3.1.0
   2-Methylbutyryl-CoA + ACP ⇌ CoA + H+ + 2-methylbutyryl-ACP  (cytosol)
   Genes: WYH_RS01160

22. 4-methyl-3-oxo-hexanoyl-ACP:malonyl-[acyl-carrier-protein] C-acyltransferase (decarboxylating) (rxn05359_c0), EC 2.3.1.0
   Malonyl-acyl-carrierprotein- + 2-methylbutyryl-ACP → CO2 + ACP + 4-methyl-3-oxo-hexanoyl-ACP  (cytosol)
   Genes: WYH_RS04590 and WYH_RS03940

23. 2-methylpropionyl-CoA:[acyl-carrier-protein] transferase (rxn05408_c0), EC 2.3.1.0
   Isobutyryl-CoA + ACP ⇌ CoA + H+ + isobutyryl-ACP  (cytosol)
   Genes: WYH_RS01160

24. 2-methylpropionyl-ACP:malonyl-[acyl-carrier-protein] C-acyltransferase (decarboxylating) (rxn05409_c0), EC 2.3.1.0
   Malonyl-acyl-carrierprotein- + isobutyryl-ACP → CO2 + ACP + 4-methyl-3-oxo-pentanoyl-ACP  (cytosol)
   Genes: WYH_RS04590 and WYH_RS03940

25. 14-methyl-hexa-decanoyl-ACP:[acyl-carrier-protein] transferase (rxn05452_c0), EC 2.3.1.0
   CoA + 2 H+ + 14-methyl-hexa-decanoyl-ACP ⇌ fa12coa + ACP  (cytosol)
   Genes: WYH_RS01160

26. anteisoheptadecanoyl-1-acylglycerol-3-phosphate O-acyltransferase (rxn10215_c0), EC 2.3.1.51
   fa12coa + 1-anteisoheptadecanoyl-sn-glycerol 3-phosphate → CoA + H+ + 1,2-dianteisoheptadecanoyl-sn-glycerol 3-phosphate  (cytosol)
   Genes: WYH_RS03970 and WYH_RS12450 and WYH_RS06020

27. anteisoheptadecanoyl-phosphatidate cytidylyltransferase (rxn10221_c0), EC 2.7.7.41
   CTP + 1,2-dianteisoheptadecanoyl-sn-glycerol 3-phosphate ⇌ PPi + H+ + CDP-1,2-dianteisoheptadecanoylglycerol  (cytosol)
   Genes: WYH_RS04105

28. anteisoheptadecanoyl-CDPdiacylglycerol-serine O-phosphatidyltransferase (rxn10227_c0), EC 2.7.8.8
   L-Serine + CDP-1,2-dianteisoheptadecanoylglycerol → CMP + 2 H+ + Dianteisoheptadecanoylphosphatidylserine  (cytosol)
   Genes: WYH_RS04140

29. anteisoheptadecanoyl-phosphatidylserine decarboxylase (rxn10233_c0), EC 4.1.1.65
   2 H+ + Dianteisoheptadecanoylphosphatidylserine ⇌ CO2 + Dianteisoheptadecanoylphosphatidylethanolamine  (cytosol)
   Genes: WYH_RS04145

30. GramNegativeBiomass auto biomass (bio1_biomass)
   35.5403 H2O + 40.1102 ATP + 0.00309647 NAD + 0.00309647 NADP + 0.00309647 CoA + 0.00309647 FAD + 0.00309647 Pyridoxal phosphate + 0.00309647 S-Adenosyl-L-methionine + 0.219088 L-Glutamate + 0.00309647 Heme + 0.00309647 Mn2+ + 0.50987 Glycine + 0.00309647 Zn2+ + 0.427934 L-Alanine + 0.135407 GTP + 0.285438 L-Lysine + 0.200831 L-Aspartate + 0.00309647 GSH + 0.00309647 Sulfate + 0.246697 L-Arginine + 0.0841036 CTP + 0.219088 L-Glutamine + 0.179456 L-Serine + 0.00309647 TPP + 0.00309647 Cu2+ + 0.127801 L-Methionine + 0.0908319 UTP + 0.00309647 Ca2+ + 0.0472019 L-Tryptophan + 0.154519 L-Phenylalanine + 0.120677 L-Tyrosine + 0.0761465 L-Cysteine + 0.00309647 Tetrahydrofolate + 0.00309647 Cl- + 0.375389 L-Leucine + 0.0122063 dATP + 0.00309647 Putrescine + 0.0792636 L-Histidine + 0.184355 L-Proline + 0.200831 L-Asparagine + 0.00309647 Co2+ + 0.352233 L-Valine + 0.211073 L-Threonine + 0.00309647 Calomide + 0.00309647 10-Formyltetrahydrofolate + 0.00309647 K+ + 0.00309647 Riboflavin + 0.0198312 dGTP + 0.00309647 Mg + 0.00309647 Spermidine + 0.241799 L-Isoleucine + 0.00309647 5-Methyltetrahydrofolate + 0.0198312 dCTP + 0.0122063 TTP + 0.00309647 Siroheme + 0.0250106 Bactoprenyl diphosphate + 0.00309647 Fe2+ + 0.00309647 fe3 + 0.00309647 ACP + 0.00309647 2-Demethylmenaquinone 8 + 0.0250106 core oligosaccharide lipid A + 0.00309647 Menaquinone 8 + 0.010648 phosphatidylethanolamine dioctadecanoyl + 0.010648 Phosphatidylglycerol dioctadecanoyl + 0.00309647 Ubiquinone-8 + 0.0250106 Peptidoglycan polymer (n subunits) + 0.010648 Diisoheptadecanoylphosphatidylethanolamine + 0.010648 Dianteisoheptadecanoylphosphatidylethanolamine + 0.010648 Diisoheptadecanoylphosphatidylglycerol + 0.010648 Dianteisoheptadecanoylphosphatidylglycerol + 0.010648 Stearoylcardiolipin (B. subtilis) + 0.010648 Isoheptadecanoylcardiolipin (B. subtilis) + 0.010648 Anteisoheptadecanoylcardiolipin (B. subtilis) + Protein biosynthesis + DNA replication + RNA transcription → 40 ADP + 39.9969 Phosphate + 0.484593 PPi + 40 H+ + 0.00309647 Dimethylbenzimidazole + 0.00309647 Cobinamide + Biomass + 0.00309647 apo-ACP + 0.0250106 Peptidoglycan polymer (n-1 subunits)  (cytosol)

31. Peptidoglycan subunit synthesis (rxn10199_c0)
   Undecaprenyl-diphospho-N-acetylmuramoyl--N-acetylglucosamine-L-ala-D-glu-meso-2-6-diaminopimeloyl-D-ala-D-ala + Peptidoglycan polymer (n-1 subunits) ⇌ Bactoprenyl diphosphate + Peptidoglycan polymer (n subunits)  (cytosol)
   Genes: WYH_RS13750 and WYH_RS03175 and WYH_RS04995

32. anteisoheptadecanoyl-CDPdiacylglycerol:sn-glycerol-3-phosphate 3-phosphatidyltransferase (rxn10260_c0), EC 2.7.8.5
   Glycerol-3-phosphate + CDP-1,2-dianteisoheptadecanoylglycerol ⇌ CMP + Dianteisoheptadecanoylphosphatidylglycerophosphate  (cytosol)
   Genes: WYH_RS03965

33. anteisoheptadecanoyl-Phosphatidylglycerophosphate phosphohydrolase (rxn10266_c0), EC 3.1.3.27
   H2O + Dianteisoheptadecanoylphosphatidylglycerophosphate → Phosphate + H+ + Dianteisoheptadecanoylphosphatidylglycerol  (cytosol)

34. anteisoheptadecanoyl-cardiolipin synthase (rxn10338_c0)
   2 Dianteisoheptadecanoylphosphatidylglycerol ⇌ Glycerol + Anteisoheptadecanoylcardiolipin (B. subtilis)  (cytosol)
   Genes: WYH_RS08350 and WYH_RS13175 and WYH_RS12465 and WYH_RS08505

35. stearoyl-cardiolipin synthase (rxn10336_c0)
   2 Phosphatidylglycerol dioctadecanoyl ⇌ Glycerol + Stearoylcardiolipin (B. subtilis)  (cytosol)
   Genes: WYH_RS08350 and WYH_RS13175 and WYH_RS12465 and WYH_RS08505

36. isoheptadecanoyl-cardiolipin synthase (rxn10337_c0)
   2 Diisoheptadecanoylphosphatidylglycerol ⇌ Glycerol + Isoheptadecanoylcardiolipin (B. subtilis)  (cytosol)
   Genes: WYH_RS12465 and WYH_RS13175 and WYH_RS08505 and WYH_RS08350

37. myristoyl-cardiolipin synthase (rxn10335_c0)
   2 Phosphatidylglycerol ditetradecanoyl ⇌ Glycerol + Myristoylcardiolipin (B. subtilis)  (cytosol)
   Genes: WYH_RS08350 and WYH_RS13175 and WYH_RS12465 and WYH_RS08505

38. isohexadecanoyl-cardiolipin synthase (rxn10342_c0)
   2 Diisohexadecanoylphosphatidylglycerol ⇌ Glycerol + Isohexadecanoylcardiolipin (B. subtilis)  (cytosol)
   Genes: WYH_RS08350 and WYH_RS13175 and WYH_RS12465 and WYH_RS08505

39. isopentadecanoyl-cardiolipin synthase (rxn10340_c0)
   2 Diisopentadecanoylphosphatidylglycerol ⇌ Glycerol + Isopentadecanoylcardiolipin (B. subtilis)  (cytosol)
   Genes: WYH_RS08505 and WYH_RS13175 and WYH_RS12465 and WYH_RS08350

40. palmitoyl-cardiolipin synthase (rxn10334_c0)
   2 Phosphatidylglycerol dihexadecanoyl ⇌ Glycerol + Palmitoylcardiolipin (B. subtilis)  (cytosol)
   Genes: WYH_RS08350 and WYH_RS13175 and WYH_RS12465 and WYH_RS08505

41. isotetradecanoyl-cardiolipin synthase (rxn10339_c0)
   2 Diisotetradecanoylphosphatidylglycerol ⇌ Glycerol + Isotetradecanoylcardiolipin (B. subtilis)  (cytosol)
   Genes: WYH_RS08350 and WYH_RS13175 and WYH_RS12465 and WYH_RS08505

42. anteisopentadecanoyl-cardiolipin synthase (rxn10341_c0)
   2 Dianteisopentadecanoylphosphatidylglycerol ⇌ Glycerol + Anteisopentadecanoylcardiolipin (B. subtilis)  (cytosol)
   Genes: WYH_RS08350 and WYH_RS13175 and WYH_RS12465 and WYH_RS08505

43. anteisoheptadecanoyl-glycerol-3-phosphate O-acyltransferase (rxn10206_c0), EC 2.3.1.15
   Glycerol-3-phosphate + fa12coa → CoA + 1-anteisoheptadecanoyl-sn-glycerol 3-phosphate  (cytosol)
   Genes: WYH_RS04595 and WYH_RS03660

44. 12-methyl-tetra-decanoyl-ACP:[acyl-carrier-protein] transferase (rxn05451_c0), EC 2.3.1.0
   CoA + 2 H+ + 12-methyl-tetra-decanoyl-ACP ⇌ fa4coa + ACP  (cytosol)
   Genes: WYH_RS01160

45. anteisopentadecanoyl-glycerol-3-phosphate O-acyltransferase (rxn10209_c0), EC 2.3.1.15
   Glycerol-3-phosphate + fa4coa → CoA + 1-anteisopentadecanoyl-sn-glycerol 3-phosphate  (cytosol)
   Genes: WYH_RS04595 and WYH_RS03660

46. anteisopentadecanoyl-1-acylglycerol-3-phosphate O-acyltransferase (rxn10218_c0), EC 2.3.1.51
   fa4coa + 1-anteisopentadecanoyl-sn-glycerol 3-phosphate → CoA + H+ + 1,2-dianteisopentadecanoyl-sn-glycerol 3-phosphate  (cytosol)
   Genes: WYH_RS03970 and WYH_RS12450 and WYH_RS06020

47. anteisopentadecanoyl-phosphatidate cytidylyltransferase (rxn10224_c0), EC 2.7.7.41
   CTP + 1,2-dianteisopentadecanoyl-sn-glycerol 3-phosphate ⇌ PPi + H+ + CDP-1,2-dianteisopentadecanoylglycerol  (cytosol)
   Genes: WYH_RS04105

48. anteisopentadecanoyl-CDPdiacylglycerol-serine O-phosphatidyltransferase (rxn10230_c0), EC 2.7.8.8
   L-Serine + CDP-1,2-dianteisopentadecanoylglycerol → CMP + 2 H+ + Dianteisopentadecanoylphosphatidylserine  (cytosol)
   Genes: WYH_RS04140

49. anteisopentadecanoyl-phosphatidylserine decarboxylase (rxn10236_c0), EC 4.1.1.65
   2 H+ + Dianteisopentadecanoylphosphatidylserine ⇌ CO2 + Dianteisopentadecanoylphosphatidylethanolamine  (cytosol)
   Genes: WYH_RS04145

50. anteisopentadecanoyl-CDPdiacylglycerol:sn-glycerol-3-phosphate 3-phosphatidyltransferase (rxn10263_c0), EC 2.7.8.5
   Glycerol-3-phosphate + CDP-1,2-dianteisopentadecanoylglycerol ⇌ CMP + Dianteisopentadecanoylphosphatidylglycerophosphate  (cytosol)
   Genes: WYH_RS03965

51. 12-methyl-tridecanoyl-ACP:[acyl-carrier-protein] transferase (rxn05455_c0), EC 2.3.1.0
   CoA + 2 H+ + 12-methyl-tridecanoyl-ACP ⇌ fa1coa + ACP  (cytosol)
   Genes: WYH_RS01160

52. isotetradecanoyl-1-acylglycerol-3-phosphate O-acyltransferase (rxn10216_c0), EC 2.3.1.51
   fa1coa + 1-isotetradecanoyl-sn-glycerol 3-phosphate → CoA + H+ + 1,2-diisotetradecanoyl-sn-glycerol 3-phosphate  (cytosol)
   Genes: WYH_RS03970 and WYH_RS12450 and WYH_RS06020

53. isotetradecanoyl-phosphatidate cytidylyltransferase (rxn10222_c0), EC 2.7.7.41
   CTP + 1,2-diisotetradecanoyl-sn-glycerol 3-phosphate ⇌ PPi + H+ + CDP-1,2-diisotetradecanoylglycerol  (cytosol)
   Genes: WYH_RS04105

54. isotetradecanoyl-CDPdiacylglycerol-serine O-phosphatidyltransferase (rxn10228_c0), EC 2.7.8.8
   L-Serine + CDP-1,2-diisotetradecanoylglycerol → CMP + 2 H+ + Diisotetradecanoylphosphatidylserine  (cytosol)
   Genes: WYH_RS04140

55. isotetradecanoyl-phosphatidylserine decarboxylase (rxn10234_c0), EC 4.1.1.65
   2 H+ + Diisotetradecanoylphosphatidylserine ⇌ CO2 + Diisotetradecanoylphosphatidylethanolamine  (cytosol)
   Genes: WYH_RS04145

56. isotetradecanoyl-CDPdiacylglycerol:sn-glycerol-3-phosphate 3-phosphatidyltransferase (rxn10261_c0), EC 2.7.8.5
   Glycerol-3-phosphate + CDP-1,2-diisotetradecanoylglycerol ⇌ CMP + Diisotetradecanoylphosphatidylglycerophosphate  (cytosol)
   Genes: WYH_RS03965

57. isotetradecanoyl-glycerol-3-phosphate O-acyltransferase (rxn10207_c0), EC 2.3.1.15
   Glycerol-3-phosphate + fa1coa → CoA + 1-isotetradecanoyl-sn-glycerol 3-phosphate  (cytosol)
   Genes: WYH_RS04595 and WYH_RS03660

58. 15-methyl-hexa-decanoyl-ACP:[acyl-carrier-protein] transferase (rxn05454_c0), EC 2.3.1.0
   CoA + 2 H+ + 15-methyl-hexa-decanoyl-ACP ⇌ fa11coa + ACP  (cytosol)
   Genes: WYH_RS01160

59. isoheptadecanoyl-glycerol-3-phosphate O-acyltransferase (rxn10205_c0), EC 2.3.1.15
   Glycerol-3-phosphate + fa11coa → CoA + 1-isoheptadecanoyl-sn-glycerol 3-phosphate  (cytosol)
   Genes: WYH_RS04595 and WYH_RS03660

60. isoheptadecanoyl-1-acylglycerol-3-phosphate O-acyltransferase (rxn10214_c0), EC 2.3.1.51
   fa11coa + 1-isoheptadecanoyl-sn-glycerol 3-phosphate → CoA + H+ + 1,2-diisoheptadecanoyl-sn-glycerol 3-phosphate  (cytosol)
   Genes: WYH_RS03970 and WYH_RS12450 and WYH_RS06020

61. isoheptadecanoyl-phosphatidate cytidylyltransferase (rxn10220_c0), EC 2.7.7.41
   CTP + 1,2-diisoheptadecanoyl-sn-glycerol 3-phosphate ⇌ PPi + H+ + CDP-1,2-diisoheptadecanoylglycerol  (cytosol)
   Genes: WYH_RS04105

62. isoheptadecanoyl-CDPdiacylglycerol-serine O-phosphatidyltransferase (rxn10226_c0), EC 2.7.8.8
   L-Serine + CDP-1,2-diisoheptadecanoylglycerol → CMP + 2 H+ + Diisoheptadecanoylphosphatidylserine  (cytosol)
   Genes: WYH_RS04140

63. isoheptadecanoyl-phosphatidylserine decarboxylase (rxn10232_c0), EC 4.1.1.65
   2 H+ + Diisoheptadecanoylphosphatidylserine ⇌ CO2 + Diisoheptadecanoylphosphatidylethanolamine  (cytosol)
   Genes: WYH_RS04145

64. isoheptadecanoyl-CDPdiacylglycerol:sn-glycerol-3-phosphate 3-phosphatidyltransferase (rxn10259_c0), EC 2.7.8.5
   Glycerol-3-phosphate + CDP-1,2-diisoheptadecanoylglycerol ⇌ CMP + Diisoheptadecanoylphosphatidylglycerophosphate  (cytosol)
   Genes: WYH_RS03965

65. isoheptadecanoyl-Phosphatidylglycerophosphate phosphohydrolase (rxn10265_c0), EC 3.1.3.27
   H2O + Diisoheptadecanoylphosphatidylglycerophosphate → Phosphate + H+ + Diisoheptadecanoylphosphatidylglycerol  (cytosol)

66. 3-methylbutanoyl-CoA:[acyl-carrier-protein] transferase (rxn05383_c0), EC 2.3.1.0
   Isovaleryl-CoA + ACP ⇌ CoA + H+ + isovaleryl-ACP  (cytosol)
   Genes: WYH_RS01160

67. 3-methylbutanoyl-ACP:malonyl-[acyl-carrier-protein] C-acyltransferase (decarboxylating) (rxn05384_c0), EC 2.3.1.0
   Malonyl-acyl-carrierprotein- + isovaleryl-ACP → CO2 + ACP + 5-methyl-3-oxo-hexanoyl-ACP  (cytosol)
   Genes: WYH_RS04590 and WYH_RS03940

68. 5-methyl-3-oxo-hexanoyl-ACP:NADP+ oxidoreductase (rxn05385_c0), EC 1.1.1.0
   NADPH + H+ + 5-methyl-3-oxo-hexanoyl-ACP ⇌ NADP + 5-methyl-3-hydroxy-hexanoyl-ACP  (cytosol)
   Genes: WYH_RS09475 and WYH_RS01165 and WYH_RS05360 and WYH_RS16325 and WYH_RS01275 and WYH_RS09190 and WYH_RS14160 and WYH_RS09590 and WYH_RS10620 and WYH_RS10600 and WYH_RS02155

69. 5-methyl-3-hydroxy-hexanoyl-ACP hydro-lyase (rxn05386_c0), EC 4.2.1.0
   5-methyl-3-hydroxy-hexanoyl-ACP → H2O + 5-methyl-trans-hex-2-enoyl-ACP  (cytosol)

70. 5-methyl-trans-hex-2-enoyl-ACP:NAD+ oxidoreductase (A-specific) (rxn05439_c0), EC 1.3.1.0
   NADH + H+ + 5-methyl-trans-hex-2-enoyl-ACP → NAD + 5-methyl-hexanoyl-ACP  (cytosol)
   Genes: WYH_RS11805 and WYH_RS11545 and WYH_RS03845

71. 5-methyl-hexanoyl-ACP:malonyl-[acyl-carrier-protein] C-acyltransferase (decarboxylating) (rxn05388_c0), EC 2.3.1.0
   Malonyl-acyl-carrierprotein- + 5-methyl-hexanoyl-ACP → CO2 + ACP + 7-methyl-3-oxo-octanoyl-ACP  (cytosol)
   Genes: WYH_RS04590 and WYH_RS03940

72. 7-methyl-3-oxo-octanoyl-ACP:NADP+ oxidoreductase (rxn05389_c0), EC 1.1.1.0
   NADPH + H+ + 7-methyl-3-oxo-octanoyl-ACP ⇌ NADP + 7-methyl-3-hydroxy-octanoyl-ACP  (cytosol)
   Genes: WYH_RS09475 and WYH_RS01165 and WYH_RS05360 and WYH_RS16325 and WYH_RS01275 and WYH_RS14160 and WYH_RS09590 and WYH_RS09190 and WYH_RS10620 and WYH_RS10600 and WYH_RS02155

73. 7-methyl-3-hydroxy-octanoyl-ACP hydro-lyase (rxn05390_c0), EC 4.2.1.0
   7-methyl-3-hydroxy-octanoyl-ACP → H2O + 7-methyl-trans-oct-2-enoyl-ACP  (cytosol)

74. 7-methyl-trans-oct-2-enoyl-ACP:NAD+ oxidoreductase (A-specific) (rxn05440_c0), EC 1.3.1.0
   NADH + H+ + 7-methyl-trans-oct-2-enoyl-ACP → NAD + 7-methyl-octanoyl-ACP  (cytosol)
   Genes: WYH_RS11805 and WYH_RS11545 and WYH_RS03845

75. 7-methyl-octanoyl-ACP:malonyl-[acyl-carrier-protein] C-acyltransferase (decarboxylating) (rxn05392_c0), EC 2.3.1.0
   Malonyl-acyl-carrierprotein- + 7-methyl-octanoyl-ACP → CO2 + ACP + 9-methyl-3-oxo-decanoyl-ACP  (cytosol)
   Genes: WYH_RS04590 and WYH_RS03940

76. 9-methyl-3-oxo-decanoyl-ACP:NADP+ oxidoreductase (rxn05393_c0), EC 1.1.1.0
   NADPH + H+ + 9-methyl-3-oxo-decanoyl-ACP ⇌ NADP + 9-methyl-3-hydroxy-decanoyl-ACP  (cytosol)
   Genes: WYH_RS09475 and WYH_RS01165 and WYH_RS05360 and WYH_RS16325 and WYH_RS01275 and WYH_RS14160 and WYH_RS09590 and WYH_RS09190 and WYH_RS10620 and WYH_RS10600 and WYH_RS02155

77. 9-methyl-3-hydroxy-decanoyl-ACP hydro-lyase (rxn05394_c0), EC 4.2.1.0
   9-methyl-3-hydroxy-decanoyl-ACP → H2O + 9-methyl-trans-dec-2-enoyl-ACP  (cytosol)

78. 9-methyl-trans-dec-2-enoyl-ACP:NAD+ oxidoreductase (A-specific) (rxn05441_c0), EC 1.3.1.0
   NADH + H+ + 9-methyl-trans-dec-2-enoyl-ACP → NAD + 9-methyl-decanoyl-ACP  (cytosol)
   Genes: WYH_RS11805 and WYH_RS11545 and WYH_RS03845

79. 9-methyl-decanoyl-ACP:malonyl-[acyl-carrier-protein] C-acyltransferase (decarboxylating) (rxn05396_c0), EC 2.3.1.0
   Malonyl-acyl-carrierprotein- + 9-methyl-decanoyl-ACP → CO2 + ACP + 11-methyl-3-oxo-dodecanoyl-ACP  (cytosol)
   Genes: WYH_RS04590 and WYH_RS03940

80. 11-methyl-3-oxo-dodecanoyl-ACP:NADP+ oxidoreductase (rxn05397_c0), EC 1.1.1.0
   NADPH + H+ + 11-methyl-3-oxo-dodecanoyl-ACP ⇌ NADP + 11-methyl-3-hydroxy-dodecanoyl-ACP  (cytosol)
   Genes: WYH_RS09475 and WYH_RS01165 and WYH_RS05360 and WYH_RS16325 and WYH_RS14160 and WYH_RS09190 and WYH_RS09590 and WYH_RS01275 and WYH_RS10620 and WYH_RS10600 and WYH_RS02155

81. 11-methyl-3-hydroxy-dodecanoyl-ACP hydro-lyase (rxn05398_c0), EC 4.2.1.0
   11-methyl-3-hydroxy-dodecanoyl-ACP → H2O + 11-methyl-trans-dodec-2-enoyl-ACP  (cytosol)

82. 11-methyl-trans-dodec-2-enoyl-ACP:NAD+ oxidoreductase (A-specific) (rxn05442_c0), EC 1.3.1.0
   NADH + H+ + 11-methyl-trans-dodec-2-enoyl-ACP → NAD + 11-methyl-dodecanoyl-ACP  (cytosol)
   Genes: WYH_RS11805 and WYH_RS11545 and WYH_RS03845

83. 11-methyl-dodecanoyl-ACP:malonyl-[acyl-carrier-protein] C-acyltransferase (decarboxylating) (rxn05400_c0), EC 2.3.1.0
   Malonyl-acyl-carrierprotein- + 11-methyl-dodecanoyl-ACP → CO2 + ACP + 13-methyl-3-oxo-tetra-decanoyl-ACP  (cytosol)
   Genes: WYH_RS04590 and WYH_RS03940

84. 13-methyl-3-oxo-tetra-decanoyl-ACP:NADP+ oxidoreductase (rxn05401_c0), EC 1.1.1.0
   NADPH + H+ + 13-methyl-3-oxo-tetra-decanoyl-ACP ⇌ NADP + 13-methyl-3-hydroxy-tetra-decanoyl-ACP  (cytosol)
   Genes: WYH_RS09475 and WYH_RS01165 and WYH_RS05360 and WYH_RS16325 and WYH_RS14160 and WYH_RS09190 and WYH_RS09590 and WYH_RS01275 and WYH_RS10620 and WYH_RS10600 and WYH_RS02155

85. 13-methyl-3-hydroxy-tetra-decanoyl-ACP hydro-lyase (rxn05402_c0), EC 4.2.1.0
   13-methyl-3-hydroxy-tetra-decanoyl-ACP → H2O + 13-methyl-trans-tetra-dec-2-enoyl-ACP  (cytosol)

86. 13-methyl-trans-tetra-dec-2-enoyl-ACP:NAD+ oxidoreductase (A-specific) (rxn05443_c0), EC 1.3.1.0
   NADH + H+ + 13-methyl-trans-tetra-dec-2-enoyl-ACP → NAD + 13-methyl-tetra-decanoyl-ACP  (cytosol)
   Genes: WYH_RS11805 and WYH_RS11545 and WYH_RS03845

87. 13-methyl-tetra-decanoyl-ACP:malonyl-[acyl-carrier-protein] C-acyltransferase (decarboxylating) (rxn05404_c0), EC 2.3.1.0
   Malonyl-acyl-carrierprotein- + 13-methyl-tetra-decanoyl-ACP → CO2 + ACP + 15-methyl-3-oxo-hexa-decanoyl-ACP  (cytosol)
   Genes: WYH_RS04590 and WYH_RS03940

88. 15-methyl-3-oxo-hexa-decanoyl-ACP:NADP+ oxidoreductase (rxn05405_c0), EC 1.1.1.0
   NADPH + H+ + 15-methyl-3-oxo-hexa-decanoyl-ACP ⇌ NADP + 15-methyl-3-hydroxy-hexa-decanoyl-ACP  (cytosol)
   Genes: WYH_RS09475 and WYH_RS01165 and WYH_RS05360 and WYH_RS16325 and WYH_RS01275 and WYH_RS09190 and WYH_RS14160 and WYH_RS09590 and WYH_RS10620 and WYH_RS10600 and WYH_RS02155

89. 15-methyl-3-hydroxy-hexa-decanoyl-ACP hydro-lyase (rxn05406_c0), EC 4.2.1.0
   15-methyl-3-hydroxy-hexa-decanoyl-ACP → H2O + 15-methyl-trans-hexa-dec-2-enoyl-ACP  (cytosol)

90. 15-methyl-trans-hexa-dec-2-enoyl-ACP:NAD+ oxidoreductase (A-specific) (rxn05444_c0), EC 1.3.1.0
   NADH + H+ + 15-methyl-trans-hexa-dec-2-enoyl-ACP → NAD + 15-methyl-hexa-decanoyl-ACP  (cytosol)
   Genes: WYH_RS11805 and WYH_RS11545 and WYH_RS03845

91. 4-methyl-3-oxo-pentanoyl-ACP:NADP+ oxidoreductase (rxn05410_c0), EC 1.1.1.0
   NADPH + H+ + 4-methyl-3-oxo-pentanoyl-ACP ⇌ NADP + 4-methyl-3-hydroxy-pentanoyl-ACP  (cytosol)
   Genes: WYH_RS09475 and WYH_RS01165 and WYH_RS05360 and WYH_RS16325 and WYH_RS14160 and WYH_RS09190 and WYH_RS09590 and WYH_RS01275 and WYH_RS10620 and WYH_RS10600 and WYH_RS02155

92. 4-methyl-3-oxo-hexanoyl-ACP:NADP+ oxidoreductase (rxn05360_c0), EC 1.1.1.0
   NADPH + H+ + 4-methyl-3-oxo-hexanoyl-ACP ⇌ NADP + 4-methyl-3-hydroxy-hexanoyl-ACP  (cytosol)
   Genes: WYH_RS09475 and WYH_RS01165 and WYH_RS05360 and WYH_RS16325 and WYH_RS01275 and WYH_RS09190 and WYH_RS14160 and WYH_RS09590 and WYH_RS10620 and WYH_RS10600 and WYH_RS02155